Folate Metabolism in Butyrivibrio proteoclasticus B316
Subsystem of EMBL GEMs Butyrivibrio proteoclasticus B316, a genome-scale metabolic model of Butyrivibrio proteoclasticus B316. It holds 10 reactions and 7 genes.
The model file names no subsystems; reactions are grouped by the subsystem or pathway that their identifiers have in BiGG, VMH, KEGG or MetaCyc, so a group may be only a fragment of its pathway.

- NADPH + Folate -> 7,8-Dihydrofolate + NADP+ in the cytosol. Folate reductase (EC 1.5.1.3), encoded by WP_013281673.1.
- ATP + Formate + 5,6,7,8-Tetrahydrofolate -> 10-Formyltetrahydrofolate + ADP + Phosphate in the cytosol. Formate-tetrahydrofolate ligase (EC 6.3.4.3), encoded by WP_013280694.1 or WP_013280695.1.
- H2O + 5,10-Methenyltetrahydrofolate <-> 10-Formyltetrahydrofolate + H+ in the cytosol. Methenyltetrahydrofolate cyclohydrolase (EC 3.5.4.9), encoded by WP_013280694.1 or WP_013280695.1.
- Glycolaldehyde + H2O + NAD+ -> Glycolate + 2 H+ + NADH in the cytosol. Glycolaldehyde dehydrogenase (EC 1.2.1.21), encoded by WP_013280403.1.
- 5,10-Methylenetetrahydrofolate + NADP+ <-> 5,10-Methenyltetrahydrofolate + NADPH in the cytosol. Methylenetetrahydrofolate dehydrogenase (NADP) (EC 1.5.1.5), encoded by WP_013280695.1.
- H2O + 5,10-Methenyltetrahydrofolate -> 5-Formyltetrahydrofolate + H+ in the cytosol. Tetrahydrofolate aminomethyltransferase (EC 2.1.2.10), encoded by WP_013281186.1.
- 5-Formyltetrahydrofolate + ATP -> ADP + 5,10-Methenyltetrahydrofolate + Phosphate in the cytosol. 5 formethyltetrahydrofolate cyclo ligase (EC 6.3.3.2), encoded by WP_013280708.1.
- 2 H+ + 5,10-Methylenetetrahydrofolate + NADH -> 5-Methyltetrahydrofolate + NAD+ in the cytosol. 5,10-methylenetetrahydrofolate reductase (NADH) (EC 1.5.1.20), encoded by WP_013281597.1.
- H+ + 5,10-Methylenetetrahydrofolate + NADH -> 5-Methyltetrahydrofolate + NAD+ in the cytosol. 5,10-methylenetetrahydrofolate reductase (NADH) (EC 1.5.1.20), encoded by WP_013281597.1.
- 2 H+ + 5,10-Methylenetetrahydrofolate + NADPH -> 5-Methyltetrahydrofolate + NADP+ in the cytosol. 5 10 methylenetetrahydrofolatereductase  NADPH (EC 1.5.1.20), encoded by WP_013281597.1.